Microbial metabolism in diverse environments - Cohnella herbarum (part 1 of 2)
KEGG pathway cheb01120
Organism: Cohnella herbarum (Prokaryotes > Bacteria > Bacilli > Cohnella)
Projected from a reference pathway through KEGG orthologs, so not all of it need apply to this organism.
Class: Pathway map

Pentose phosphate pathway (Pentose phosphate cycle) (module M00004, complete in this genome):
1) beta-D-Glucose 6-phosphate <=> D-Glucono-1,5-lactone 6-phosphate. beta-D-Glucose 6-phosphate + NADP+ <=> D-Glucono-1,5-lactone 6-phosphate + NADPH + H+ (R02736, EC 1.1.1.363, 1.1.1.49). Catalysed by glucose-6-phosphate 1-dehydrogenase: HH215_12400, HH215_14420. Alternatively: beta-D-Glucose 6-phosphate + NAD+ <=> D-Glucono-1,5-lactone 6-phosphate + NADH + H+ (R10907, EC 1.1.1.363). Catalysed by glucose-6-phosphate 1-dehydrogenase: HH215_12400, HH215_14420.
2) D-Glucono-1,5-lactone 6-phosphate <=> 6-Phospho-D-gluconate. D-Glucono-1,5-lactone 6-phosphate + H2O <=> 6-Phospho-D-gluconate (R02035, EC 3.1.1.31). Catalysed by 6-phosphogluconolactonase: HH215_23575.
3) 6-Phospho-D-gluconate <=> D-Ribulose 5-phosphate. 6-Phospho-D-gluconate + NADP+ <=> D-Ribulose 5-phosphate + CO2 + NADPH + H+ (R01528, EC 1.1.1.44). Catalysed by 6-phosphogluconate dehydrogenase: gndA (HH215_10250), gndA (HH215_12385). Alternatively: 6-Phospho-D-gluconate + NAD+ <=> D-Ribulose 5-phosphate + CO2 + NADH + H+ (R10221, EC 1.1.1.343). Catalysed by 6-phosphogluconate dehydrogenase: gndA.
4) D-Ribulose 5-phosphate <=> D-Xylulose 5-phosphate (R01529, EC 5.1.3.1). Catalysed by ribulose-phosphate 3-epimerase: HH215_09900, rpe (HH215_28965).
5) From the product of step 3: D-Ribulose 5-phosphate <=> D-Ribose 5-phosphate. D-Ribose 5-phosphate <=> D-Ribulose 5-phosphate (R01056, EC 5.3.1.6). Catalysed by ribose 5-phosphate isomerase A: rpiA (HH215_21500); ribose 5-phosphate isomerase B: rpiB (HH215_08365).
6) D-Ribose 5-phosphate + D-Xylulose 5-phosphate <=> Sedoheptulose 7-phosphate + D-Glyceraldehyde 3-phosphate. Sedoheptulose 7-phosphate + D-Glyceraldehyde 3-phosphate <=> D-Ribose 5-phosphate + D-Xylulose 5-phosphate (R01641, EC 2.2.1.1). Catalysed by transketolase: HH215_01535, HH215_01540, tkt (HH215_12395), HH215_18845, HH215_18850, tkt (HH215_32385).
7) Sedoheptulose 7-phosphate + D-Glyceraldehyde 3-phosphate <=> D-Erythrose 4-phosphate + D-Fructose 6-phosphate (R08575, EC 2.2.1.2). Catalysed by transaldolase: fsa (HH215_02630), fsa (HH215_12390).
8) D-Erythrose 4-phosphate + D-Xylulose 5-phosphate <=> D-Fructose 6-phosphate + D-Glyceraldehyde 3-phosphate. D-Fructose 6-phosphate + D-Glyceraldehyde 3-phosphate <=> D-Erythrose 4-phosphate + D-Xylulose 5-phosphate (R01067, EC 2.2.1.1). Catalysed by transketolase: HH215_01535, HH215_01540, tkt, HH215_18845, HH215_18850.
9) D-Fructose 6-phosphate <=> alpha-D-Glucose 6-phosphate. alpha-D-Glucose 6-phosphate <=> D-Fructose 6-phosphate (R13199, EC 5.3.1.9). Catalysed by glucose-6-phosphate isomerase: HH215_32450; glucose-6-phosphate isomerase, archaeal: HH215_12210.
10) alpha-D-Glucose 6-phosphate <=> beta-D-Glucose 6-phosphate (R02739, EC 5.3.1.9). Catalysed by glucose-6-phosphate isomerase: HH215_32450; glucose-6-phosphate isomerase, archaeal: HH215_12210.

Galacturonate degradation, bacteria, galacturonate => pyruvate + glyceraldehyde-3P (module M00631, complete in this genome):
1) D-Galacturonate <=> D-Tagaturonate (R01983, EC 5.3.1.12). Catalysed by glucuronate isomerase: uxaC (HH215_33300).
2) D-Tagaturonate <=> D-Altronate. D-Altronate + NAD+ <=> D-Tagaturonate + NADH + H+ (R02555, EC 1.1.1.58). Catalysed by tagaturonate reductase: HH215_08260.
3) D-Altronate <=> 2-Dehydro-3-deoxy-D-gluconate. D-Altronate <=> 2-Dehydro-3-deoxy-D-gluconate + H2O (R01540, EC 4.2.1.7). Catalysed by altronate hydrolase: HH215_08255; altronate dehydratase small subunit: HH215_02070; altronate dehydratase large subunit: HH215_02075.
4) 2-Dehydro-3-deoxy-D-gluconate <=> 2-Dehydro-3-deoxy-6-phospho-D-gluconate. ATP + 2-Dehydro-3-deoxy-D-gluconate <=> ADP + 2-Dehydro-3-deoxy-6-phospho-D-gluconate (R01541, EC 2.7.1.45). Catalysed by 2-dehydro-3-deoxygluconokinase: HH215_01710, HH215_25040.
5) 2-Dehydro-3-deoxy-6-phospho-D-gluconate <=> Pyruvate + D-Glyceraldehyde 3-phosphate. 2-Dehydro-3-deoxy-6-phospho-D-gluconate <=> D-Glyceraldehyde 3-phosphate + Pyruvate (R05605, EC 4.1.2.14). Catalysed by 2-dehydro-3-deoxyphosphogluconate aldolase / (4S)-4-hydroxy-2-oxoglutarate aldolase: HH215_01715, HH215_02565.

Formaldehyde assimilation, ribulose monophosphate pathway (module M00345, complete in this genome):
1) D-Ribulose 5-phosphate + Formaldehyde <=> D-arabino-Hex-3-ulose 6-phosphate (R05338, EC 4.1.2.43). Catalysed by 3-hexulose-6-phosphate synthase: hxlA (HH215_35310).
2) D-arabino-Hex-3-ulose 6-phosphate <=> D-Fructose 6-phosphate (R05339, EC 5.3.1.27). Catalysed by 6-phospho-3-hexuloisomerase: hxlB (HH215_35315).
3) D-Fructose 6-phosphate <=> D-Fructose 1,6-bisphosphate. ATP + D-Fructose 6-phosphate <=> ADP + D-Fructose 1,6-bisphosphate (R00756, EC 2.7.1.11). Catalysed by 6-phosphofructokinase 1: pfkA (HH215_00710).
4) D-Fructose 1,6-bisphosphate <=> D-Glyceraldehyde 3-phosphate. D-Fructose 1,6-bisphosphate <=> Glycerone phosphate + D-Glyceraldehyde 3-phosphate (R01068, EC 4.1.2.13). Catalysed by fructose-bisphosphate aldolase, class II: fba (HH215_25550), HH215_30885, HH215_31560.

Assimilatory sulfate reduction, sulfate => H2S (module M00176, complete in this genome):
1) Sulfate <=> Adenylyl sulfate. ATP + Sulfate <=> Diphosphate + Adenylyl sulfate (R00529, EC 2.7.7.4). Catalysed by sulfate adenylyltransferase: sat (HH215_19020).
2) Adenylyl sulfate <=> 3'-Phosphoadenylyl sulfate. ATP + Adenylyl sulfate <=> ADP + 3'-Phosphoadenylyl sulfate (R00509, EC 2.7.1.25). Catalysed by adenylylsulfate kinase: cysC (HH215_19430), cysC (HH215_20165).
3) 3'-Phosphoadenylyl sulfate <=> Sulfite. Thioredoxin + 3'-Phosphoadenylyl sulfate <=> Thioredoxin disulfide + Sulfite + Adenosine 3',5'-bisphosphate (R02021, EC 1.8.4.8). Catalysed by phosphoadenosine phosphosulfate reductase: HH215_19025.
4) Sulfite <=> Hydrogen sulfide. Hydrogen sulfide + 3 NADP+ + 3 H2O <=> Sulfite + 3 NADPH + 3 H+ (R00858, EC 1.8.1.2). Catalysed by sulfite reductase (NADPH) flavoprotein alpha-component: HH215_12025; sulfite reductase (NADPH) hemoprotein beta-component: cysI (HH215_12020).

Phosphate acetyltransferase-acetate kinase pathway, acetyl-CoA => acetate (module M00579, complete in this genome):
1) Acetyl-CoA <=> Acetyl phosphate. Acetyl-CoA + Orthophosphate <=> CoA + Acetyl phosphate (R00230, EC 2.3.1.8). Catalysed by putative phosphotransacetylase: HH215_09010.
2) Acetyl phosphate <=> Acetate. ATP + Acetate <=> ADP + Acetyl phosphate (R00315, EC 2.7.2.1). Catalysed by acetate kinase: HH215_04200.

CAM (Crassulacean acid metabolism), dark (module M00168, complete in this genome):
1) Phosphoenolpyruvate + CO2 <=> Oxaloacetate. Orthophosphate + Oxaloacetate <=> H2O + Phosphoenolpyruvate + CO2 (R00345, EC 4.1.1.31). Catalysed by phosphoenolpyruvate carboxylase: ppc (HH215_18905).
2) Oxaloacetate <=> (S)-Malate. (S)-Malate + NAD+ <=> Oxaloacetate + NADH + H+ (R00342, EC 1.1.1.37). Catalysed by malate dehydrogenase: mdh (HH215_12710).

Reductive pentose phosphate cycle (Calvin cycle) (module M00165, partly present):
1) CO2 + D-Ribulose 1,5-bisphosphate <=> 3-Phospho-D-glycerate. Reaction R00024. No gene is listed for this step.
2) 3-Phospho-D-glycerate <=> 3-Phospho-D-glyceroyl phosphate. ATP + 3-Phospho-D-glycerate <=> ADP + 3-Phospho-D-glyceroyl phosphate (R01512, EC 2.7.2.3). Catalysed by phosphoglycerate kinase: HH215_25825.
3) 3-Phospho-D-glyceroyl phosphate <=> D-Glyceraldehyde 3-phosphate. D-Glyceraldehyde 3-phosphate + Orthophosphate + NAD+ <=> 3-Phospho-D-glyceroyl phosphate + NADH + H+ (R01061, EC 1.2.1.12, 1.2.1.59). Catalysed by glyceraldehyde 3-phosphate dehydrogenase (phosphorylating): gap (HH215_25820); glyceraldehyde-3-phosphate dehydrogenase (NAD(P)+) (phosphorylating): gap (HH215_33650). Alternatively: D-Glyceraldehyde 3-phosphate + Orthophosphate + NADP+ <=> 3-Phospho-D-glyceroyl phosphate + NADPH + H+ (R01063, EC 1.2.1.59). Catalysed by glyceraldehyde-3-phosphate dehydrogenase (NAD(P)+) (phosphorylating): gap.
4) D-Glyceraldehyde 3-phosphate <=> Glycerone phosphate (R01015, EC 5.3.1.1). Catalysed by triosephosphate isomerase (TIM): HH215_25830.
5) D-Glyceraldehyde 3-phosphate + Glycerone phosphate <=> D-Fructose 1,6-bisphosphate. Reaction R01068 (fba, HH215_30885, HH215_31560), as in step 4 of module M00345.
6) D-Fructose 1,6-bisphosphate <=> D-Fructose 6-phosphate. D-Fructose 1,6-bisphosphate + H2O <=> D-Fructose 6-phosphate + Orthophosphate (R00762, EC 3.1.3.11). Catalysed by fructose-1,6-bisphosphatase II: glpX (HH215_05020).
7) D-Fructose 6-phosphate + D-Glyceraldehyde 3-phosphate <=> D-Erythrose 4-phosphate + D-Xylulose 5-phosphate. Reaction R01067 (HH215_01535, HH215_01540, tkt, HH215_18845, HH215_18850), as in step 8 of module M00004.
8) D-Erythrose 4-phosphate + Glycerone phosphate <=> Sedoheptulose 1,7-bisphosphate. Sedoheptulose 1,7-bisphosphate <=> Glycerone phosphate + D-Erythrose 4-phosphate (R01829, EC 4.1.2.13). Catalysed by fructose-bisphosphate aldolase, class II: fba, HH215_30885, HH215_31560.
9) From the product of step 7: D-Erythrose 4-phosphate + D-Fructose 6-phosphate <=> Sedoheptulose 7-phosphate + D-Glyceraldehyde 3-phosphate. Reaction R08575 (fsa), as in step 7 of module M00004.
10) From the product of step 8: Sedoheptulose 1,7-bisphosphate <=> Sedoheptulose 7-phosphate. Reaction R01845. No gene is listed for this step.
11) Sedoheptulose 7-phosphate + D-Glyceraldehyde 3-phosphate <=> D-Ribose 5-phosphate + D-Xylulose 5-phosphate. Reaction R01641 (HH215_01535, HH215_01540, tkt, HH215_18845, HH215_18850), as in step 6 of module M00004.
12) D-Ribose 5-phosphate <=> D-Ribulose 5-phosphate. Reaction R01056 (rpiA, rpiB), as in step 5 of module M00004.
13) From the product of step 11: D-Xylulose 5-phosphate <=> D-Ribulose 5-phosphate. Reaction R01529 (HH215_09900, rpe), as in step 4 of module M00004.
14) D-Ribulose 5-phosphate <=> D-Ribulose 1,5-bisphosphate. Reaction R01523. No gene is listed for this step.

Reductive citrate cycle (Arnon-Buchanan cycle) (module M00173, partly present):
1) Acetyl-CoA <=> Pyruvate. 2 Reduced ferredoxin + Acetyl-CoA + CO2 + 2 H+ <=> 2 Oxidized ferredoxin + Pyruvate + CoA (R01196, EC 1.2.7.1, 1.2.7.11). Catalysed by pyruvate ferredoxin oxidoreductase alpha subunit: HH215_04865; pyruvate ferredoxin oxidoreductase gamma subunit: HH215_04860; 2-oxoglutarate/2-oxoacid ferredoxin oxidoreductase subunit alpha: HH215_09020; 2-oxoglutarate/2-oxoacid ferredoxin oxidoreductase subunit beta: HH215_09015.
2) Pyruvate <=> Phosphoenolpyruvate. ATP + Pyruvate + Orthophosphate <=> AMP + Phosphoenolpyruvate + Diphosphate (R00206, EC 2.7.9.1). Catalysed by pyruvate, orthophosphate dikinase: HH215_33660.
3) Phosphoenolpyruvate <=> Oxaloacetate. Reaction R00345 (ppc), as in step 1 of module M00168.
4) Oxaloacetate <=> (S)-Malate. Reaction R00342 (mdh), as in step 2 of module M00168.
5) (S)-Malate <=> Fumarate. (S)-Malate <=> Fumarate + H2O (R01082, EC 4.2.1.2). Catalysed by fumarate hydratase, class I: HH215_12680; fumarate hydratase, class II: fumC (HH215_05400).
6) Fumarate <=> Succinate. Quinone + Succinate <=> Hydroquinone + Fumarate (R02164, EC 1.3.5.1). Catalysed by succinate dehydrogenase flavoprotein subunit: sdhA (HH215_13605); succinate dehydrogenase iron-sulfur subunit: sdhB (HH215_13600); succinate dehydrogenase cytochrome b subunit: HH215_13610.
7) Succinate <=> Succinyl-CoA. ATP + Succinate + CoA <=> ADP + Orthophosphate + Succinyl-CoA (R00405, EC 6.2.1.5). Catalysed by succinyl-CoA synthetase alpha subunit: sucD (HH215_09505); succinyl-CoA synthetase beta subunit: sucC (HH215_09510).
8) Succinyl-CoA <=> 2-Oxoglutarate. 2 Reduced ferredoxin + Succinyl-CoA + CO2 + 2 H+ <=> 2 Oxidized ferredoxin + 2-Oxoglutarate + CoA (R01197, EC 1.2.7.11, 1.2.7.3). Catalysed by 2-oxoglutarate/2-oxoacid ferredoxin oxidoreductase subunit alpha: HH215_09020; 2-oxoglutarate/2-oxoacid ferredoxin oxidoreductase subunit beta: HH215_09015.
9) 2-Oxoglutarate <=> Isocitrate. Isocitrate + NADP+ <=> 2-Oxoglutarate + CO2 + NADPH + H+ (R00267, EC 1.1.1.42). Catalysed by isocitrate dehydrogenase: icd (HH215_12715).
10) Isocitrate <=> cis-Aconitate. Isocitrate <=> cis-Aconitate + H2O (R01900, EC 4.2.1.3). Catalysed by aconitate hydratase A / 2-methylisocitrate dehydratase: acnA (HH215_17455).
11) cis-Aconitate <=> Citrate. Citrate <=> cis-Aconitate + H2O (R01325, EC 4.2.1.3). Catalysed by aconitate hydratase A / 2-methylisocitrate dehydratase: acnA.
12) Citrate <=> (3S)-Citryl-CoA. Reaction R01322. No gene is listed for this step.
13) (3S)-Citryl-CoA <=> Oxaloacetate + Acetyl-CoA. Reaction R00354. No gene is listed for this step.

Methylcitrate cycle (module M00982, partly present):
1) Oxaloacetate + Propanoyl-CoA <=> 2-Methylcitrate. 2-Methylcitrate + CoA <=> Propanoyl-CoA + Oxaloacetate + H2O (R00931, EC 2.3.3.5). Catalysed by 2-methylcitrate synthase: citZ (HH215_12720).
2) 2-Methylcitrate <=> 2-Methyl-trans-aconitate. Reaction R11263. No gene is listed for this step.
3) 2-Methyl-trans-aconitate <=> (Z)-But-2-ene-1,2,3-tricarboxylate. Reaction R11264. No gene is listed for this step.
4) (Z)-But-2-ene-1,2,3-tricarboxylate <=> (2S,3R)-3-Hydroxybutane-1,2,3-tricarboxylate. (2S,3R)-3-Hydroxybutane-1,2,3-tricarboxylate <=> (Z)-But-2-ene-1,2,3-tricarboxylate + H2O (R04425, EC 4.2.1.99). Catalysed by aconitate hydratase A / 2-methylisocitrate dehydratase: acnA.
5) (2S,3R)-3-Hydroxybutane-1,2,3-tricarboxylate <=> Succinate. Reaction R00409. No gene is listed for this step.
6) Succinate <=> Fumarate. Reaction R02164 (sdhA, sdhB, HH215_13610), as in step 6 of module M00173.
7) Fumarate <=> (S)-Malate. Reaction R01082 (HH215_12680, fumC), as in step 5 of module M00173.
8) (S)-Malate <=> Oxaloacetate. Reaction R00342 (mdh), as in step 2 of module M00168. Alternatively: (S)-Malate + Quinone <=> Oxaloacetate + Hydroquinone (R00361, EC 1.1.5.4). Catalysed by malate dehydrogenase (quinone): HH215_07110.

Further reactions:
  Acetyl-CoA <=> Malonyl-CoA. ATP + Acetyl-CoA + HCO3- <=> ADP + Orthophosphate + Malonyl-CoA (R00742, EC 6.4.1.2). Catalysed by acetyl-CoA carboxylase, biotin carboxylase subunit: accC (HH215_03250); acetyl-CoA carboxylase carboxyl transferase subunit alpha: HH215_12750; acetyl-CoA carboxylase carboxyl transferase subunit beta: HH215_12755; acetyl-CoA carboxylase biotin carboxyl carrier protein: accB (HH215_03245).
  3-Hydroxypropionyl-CoA <=> Propenoyl-CoA. 3-Hydroxypropionyl-CoA <=> Propenoyl-CoA + H2O (R03045, EC 4.2.1.116). Catalysed by 3-hydroxypropionyl-coenzyme A dehydratase: HH215_01750.
  (S)-3-Hydroxybutanoyl-CoA <=> Acetoacetyl-CoA. (S)-3-Hydroxybutanoyl-CoA + NAD+ <=> Acetoacetyl-CoA + NADH + H+ (R01975, EC 1.1.1.35). Catalysed by 3-hydroxyacyl-CoA dehydrogenase: HH215_28670.
  Acetoacetyl-CoA <=> Acetyl-CoA. 2 Acetyl-CoA <=> CoA + Acetoacetyl-CoA (R00238, EC 2.3.1.16, 2.3.1.9). Catalysed by acetyl-CoA C-acetyltransferase: HH215_06150; acetyl-CoA acyltransferase: HH215_28675.
  Catechol <=> 2-Hydroxymuconate semialdehyde. Catechol + Oxygen <=> 2-Hydroxymuconate semialdehyde (R00816, EC 1.13.11.2). Catalysed by catechol 2,3-dioxygenase: HH215_30120.
  4-Hydroxy-2-oxopentanoate <=> Pyruvate + Acetaldehyde. Acetaldehyde + Pyruvate <=> 4-Hydroxy-2-oxopentanoate (R00750, EC 4.1.3.39). Catalysed by 4-hydroxy 2-oxovalerate aldolase: dmpG (HH215_06655), HH215_33075.
  Acetaldehyde <=> Acetyl-CoA. Acetaldehyde + CoA + NAD+ <=> Acetyl-CoA + NADH + H+ (R00228, EC 1.2.1.10). Catalysed by acetaldehyde dehydrogenase / alcohol dehydrogenase: adhE (HH215_34125); acetaldehyde dehydrogenase: HH215_06660.
  4-Methylcatechol <=> 2-Hydroxy-5-methyl-cis,cis-muconic semialdehyde. 4-Methylcatechol + Oxygen <=> 2-Hydroxy-5-methyl-cis,cis-muconic semialdehyde (R05295, EC 1.13.11.2). Catalysed by catechol 2,3-dioxygenase: HH215_30120.
  Oxaloacetate + Acetyl-CoA <=> Citrate. Citrate + CoA <=> Acetyl-CoA + H2O + Oxaloacetate (R00351, EC 2.3.3.5). Catalysed by 2-methylcitrate synthase: citZ.
  Isocitrate <=> Oxalosuccinate. Isocitrate + NADP+ <=> Oxalosuccinate + NADPH + H+ (R01899, EC 1.1.1.42). Catalysed by isocitrate dehydrogenase: icd.
  Oxalosuccinate <=> 2-Oxoglutarate. Oxalosuccinate <=> 2-Oxoglutarate + CO2 (R00268, EC 1.1.1.42). Catalysed by isocitrate dehydrogenase: icd.
  2-Oxoglutarate <=> L-Glutamate. L-Glutamate + NADP+ + H2O <=> 2-Oxoglutarate + Ammonia + NADPH + H+ (R00248, EC 1.4.1.13, 1.4.1.4). Catalysed by glutamate dehydrogenase (NADP+): gdhA (HH215_07885); glutamate synthase (NADPH) large chain: gltB (HH215_17895), gltB (HH215_30990); glutamate synthase (NADPH) small chain: HH215_04810, HH215_17890.
  5-Oxopentanoate <=> Glutarate. 5-Oxopentanoate + NAD+ + H2O <=> Glutarate + NADH + H+ (R02401, EC 1.2.1.20). Catalysed by succinate-semialdehyde dehydrogenase / glutarate-semialdehyde dehydrogenase: HH215_33960.
  Glycine <=> L-Serine. 5,10-Methylenetetrahydrofolate + Glycine + H2O <=> Tetrahydrofolate + L-Serine (R00945, EC 2.1.2.1). Catalysed by glycine hydroxymethyltransferase: HH215_20470.
  Hydroxypyruvate <=> D-Glycerate. D-Glycerate + NAD+ <=> Hydroxypyruvate + NADH + H+ (R01388, EC 1.1.1.26, 1.1.1.81). Catalysed by glyoxylate reductase: HH215_29215; glyoxylate/hydroxypyruvate/2-ketogluconate reductase: HH215_22695.
  D-Glycerate <=> 2-Phospho-D-glycerate. D-Glycerate + ATP <=> 2-Phospho-D-glycerate + ADP (R08572, EC 2.7.1.165). Catalysed by glycerate 2-kinase: HH215_26530.
  2-Phospho-D-glycerate <=> Phosphoenolpyruvate. 2-Phospho-D-glycerate <=> Phosphoenolpyruvate + H2O (R00658, EC 4.2.1.11). Catalysed by enolase 1/2/3: eno (HH215_25840).
  trans-Cinnamate <=> cis-3-(3-Carboxyethenyl)-3,5-cyclohexadiene-1,2-diol. trans-Cinnamate + Oxygen + NADH + H+ <=> cis-3-(3-Carboxyethenyl)-3,5-cyclohexadiene-1,2-diol + NAD+ (R06783, EC 1.14.12.19). Catalysed by 3-phenylpropionate/trans-cinnamate dioxygenase ferredoxin reductase component: HH215_32045.
  (3S)-3-Hydroxyadipyl-CoA <=> 3-Oxoadipyl-CoA. (3S)-3-Hydroxyadipyl-CoA + NAD+ <=> 3-Oxoadipyl-CoA + NADH + H+ (R06941, EC 1.1.1.157). Catalysed by 3-hydroxybutyryl-CoA dehydrogenase: HH215_04195, HH215_06145.
  3-Oxoadipyl-CoA <=> Succinyl-CoA. Succinyl-CoA + Acetyl-CoA <=> CoA + 3-Oxoadipyl-CoA (R00829, EC 2.3.1.16). Catalysed by acetyl-CoA acyltransferase: HH215_28675.
  Acetate <=> Acetyl-CoA. ATP + Acetate + CoA <=> AMP + Diphosphate + Acetyl-CoA (R00235, EC 6.2.1.1). Catalysed by acetyl-CoA synthetase: acsA (HH215_10160).
  10-Formyltetrahydrofolate <=> 5,10-Methenyltetrahydrofolate. 5,10-Methenyltetrahydrofolate + H2O <=> 10-Formyltetrahydrofolate + H+ (R01655, EC 3.5.4.9). Catalysed by methylenetetrahydrofolate dehydrogenase (NADP+) / methenyltetrahydrofolate cyclohydrolase: folD (HH215_03275), HH215_25170.
  5,10-Methenyltetrahydrofolate <=> 5,10-Methylenetetrahydrofolate. 5,10-Methylenetetrahydrofolate + NADP+ <=> 5,10-Methenyltetrahydrofolate + NADPH (R01220, EC 1.5.1.5). Catalysed by methylenetetrahydrofolate dehydrogenase (NADP+) / methenyltetrahydrofolate cyclohydrolase: folD, HH215_25170.
  5,10-Methylenetetrahydrofolate <=> 5-Methyltetrahydrofolate. 5-Methyltetrahydrofolate + NAD+ <=> 5,10-Methylenetetrahydrofolate + NADH + H+ (R07168, EC 1.5.1.54). Catalysed by methionine synthase / methylenetetrahydrofolate reductase (NADH): HH215_09965.
  Phosphoenolpyruvate <=> (2R)-O-Phospho-3-sulfolactate. (2R)-O-Phospho-3-sulfolactate <=> Sulfite + Phosphoenolpyruvate (R07476, EC 4.4.1.19). Catalysed by phosphosulfolactate synthase: HH215_03195.
  (2R)-3-Sulfolactate <=> 3-Sulfopyruvate. (2R)-3-Sulfolactate + NAD+ <=> 3-Sulfopyruvate + NADH + H+ (R07136, EC 1.1.1.37). Catalysed by malate dehydrogenase: mdh.
  D-Galactonate <=> 2-Dehydro-3-deoxy-D-galactonate. D-Galactonate <=> 2-Dehydro-3-deoxy-D-galactonate + H2O (R03033, EC 4.2.1.6). Catalysed by galactonate dehydratase: HH215_06730, HH215_27115.
  L-Aspartate <=> 4-Phospho-L-aspartate. ATP + L-Aspartate <=> ADP + 4-Phospho-L-aspartate (R00480, EC 2.7.2.4). Catalysed by aspartate kinase: HH215_03180, dapG (HH215_09135).
  4-Phospho-L-aspartate <=> L-Aspartate 4-semialdehyde. L-Aspartate 4-semialdehyde + Orthophosphate + NADP+ <=> 4-Phospho-L-aspartate + NADPH + H+ (R02291, EC 1.2.1.11). Catalysed by aspartate-semialdehyde dehydrogenase: asd (HH215_07425).
  L-Ribulose 5-phosphate <=> D-Xylulose 5-phosphate (R05850, EC 5.1.3.4). Catalysed by L-ribulose-5-phosphate 4-epimerase: araD (HH215_30485).
  3-Oxopropanoate <=> Acetyl-CoA. 3-Oxopropanoate + CoA + NAD+ <=> Acetyl-CoA + CO2 + NADH + H+ (R00705, EC 1.2.1.18, 1.2.1.27). Catalysed by malonate-semialdehyde dehydrogenase (acetylating) / methylmalonate-semialdehyde dehydrogenase: HH215_31565.
  3-Oxopropanoate <=> Acetyl-CoA. 3-Oxopropanoate + CoA + NADP+ <=> Acetyl-CoA + CO2 + NADPH + H+ (R00706, EC 1.2.1.18). Catalysed by malonate-semialdehyde dehydrogenase (acetylating) / methylmalonate-semialdehyde dehydrogenase: HH215_31565.
  2-Oxo-2,3-dihydrofuran-5-acetate <=> 3-Oxoadipate. 2-Oxo-2,3-dihydrofuran-5-acetate + H2O <=> 3-Oxoadipate (R02991, EC 3.1.1.24). Catalysed by 3-oxoadipate enol-lactonase: HH215_06390.
  Nitrite <=> Ammonia. Ammonia + 2 H2O + 6 Oxidized ferredoxin <=> Nitrite + 6 Reduced ferredoxin + 6 H+ (R00790, EC 1.7.7.1). Catalysed by ferredoxin-nitrite reductase: HH215_19555.
  Acetaldehyde <=> Acetate. Acetaldehyde + NAD+ + H2O <=> Acetate + NADH + H+ (R00710, EC 1.2.1.3). Catalysed by aldehyde dehydrogenase (NAD+): HH215_15385, HH215_33975.
  Glycolate <=> Glyoxylate. Glycolate + NADP+ <=> Glyoxylate + NADPH + H+ (R00465, EC 1.1.1.79). Catalysed by glyoxylate/hydroxypyruvate/2-ketogluconate reductase: HH215_22695.
  Glycolate <=> Glyoxylate. Glycolate + Oxygen <=> Glyoxylate + Hydrogen peroxide (R00475, EC 1.1.3.15). Catalysed by glycolate dehydrogenase FAD-linked subunit: HH215_31705; glycolate dehydrogenase iron-sulfur subunit: HH215_31710.
  Glycolate <=> Glyoxylate. Glycolate + Acceptor <=> Glyoxylate + Reduced acceptor (R00476, EC 1.1.99.14). Catalysed by glycolate dehydrogenase FAD-linked subunit: HH215_31705; glycolate dehydrogenase iron-sulfur subunit: HH215_31710.
  Glycolate <=> Glyoxylate. Glycolate + NAD+ <=> Glyoxylate + NADH + H+ (R00717, EC 1.1.1.26). Catalysed by glyoxylate reductase: HH215_29215.
  Pyruvate <=> Phosphoenolpyruvate. ATP + Pyruvate <=> ADP + Phosphoenolpyruvate (R00200, EC 2.7.1.40). Catalysed by pyruvate kinase: pyk (HH215_12745).
  Phosphonoacetaldehyde <=> Acetaldehyde. Phosphonoacetaldehyde + H2O <=> Acetaldehyde + Orthophosphate (R00747, EC 3.11.1.1). Catalysed by phosphonoacetaldehyde hydrolase: HH215_01150.
  Pyruvate <=> Acetyl-CoA. Pyruvate + CoA + NAD+ <=> Acetyl-CoA + CO2 + NADH + H+ (R00209, EC 1.2.1.104). Catalysed by pyruvate dehydrogenase E1 component subunit alpha: pdhA (HH215_04775); pyruvate dehydrogenase E1 component subunit beta: HH215_04780; dihydrolipoyl dehydrogenase: lpdA (HH215_03420), lpdA (HH215_04790); pyruvate dehydrogenase E2 component (dihydrolipoyllysine-residue acetyltransferase): HH215_04785.
  Pyruvate <=> Acetyl-CoA. Acetyl-CoA + Formate <=> CoA + Pyruvate (R00212, EC 2.3.1.54). Catalysed by formate C-acetyltransferase: pflB (HH215_34130).
  Succinate semialdehyde <=> Succinate. Succinate semialdehyde + NAD+ + H2O <=> Succinate + NADH + H+ (R00713, EC 1.2.1.16). Catalysed by succinate-semialdehyde dehydrogenase / glutarate-semialdehyde dehydrogenase: HH215_33960.
  Succinate semialdehyde <=> Succinate. Succinate semialdehyde + NADP+ + H2O <=> Succinate + NADPH + H+ (R00714, EC 1.2.1.16, 1.2.1.79). Catalysed by succinate-semialdehyde dehydrogenase / glutarate-semialdehyde dehydrogenase: HH215_33960.
  (S)-3-Hydroxybutanoyl-CoA <=> Acetoacetyl-CoA. (S)-3-Hydroxybutanoyl-CoA + NADP+ <=> Acetoacetyl-CoA + NADPH + H+ (R01976, EC 1.1.1.157). Catalysed by 3-hydroxybutyryl-CoA dehydrogenase: HH215_04195, HH215_06145.
  L-Glutamate <=> L-Glutamine. 2 L-Glutamate + NADP+ <=> L-Glutamine + 2-Oxoglutarate + NADPH + H+ (R00114, EC 1.4.1.13). Catalysed by glutamate synthase (NADPH) large chain: gltB; glutamate synthase (NADPH) small chain: HH215_04810, HH215_17890.
  2-Oxoglutarate <=> Succinyl-CoA. 2-Oxoglutarate + CoA + NAD+ <=> Succinyl-CoA + CO2 + NADH + H+ (R08549, EC 1.2.1.105). Catalysed by 2-oxoglutarate dehydrogenase E1 component: HH215_15745; dihydrolipoyl dehydrogenase: lpdA; 2-oxoglutarate dehydrogenase E2 component (dihydrolipoamide succinyltransferase): odhB (HH215_15750).
